# Biosynthesis of secondary metabolites - Zymomonas mobilis subsp. mobilis ZM4 (part 2 of 2)
KEGG pathway zmo01110
Organism: Zymomonas mobilis subsp. mobilis ZM4 (Prokaryotes > Bacteria > Alphaproteobacteria > Zymomonas)
Projected from a reference pathway through KEGG orthologs, so not all of it need apply to this organism.

Further reactions:
- Demethylmenaquinol <=> Menaquinol. Demethylmenaquinol + S-Adenosyl-L-methionine <=> Menaquinol + S-Adenosyl-L-homocysteine (R09736, EC 2.1.1.163). Catalysed by demethylmenaquinone methyltransferase / 2-methoxy-6-polyprenyl-1,4-benzoquinol methylase: ZMO1188.
- D-Mannose 6-phosphate <=> D-Mannose 1-phosphate (R01818, EC 5.4.2.8). Catalysed by phosphomannomutase: ZMO0339.
- D-Mannose 1-phosphate <=> GDP-mannose. GTP + D-Mannose 1-phosphate <=> Diphosphate + GDP-mannose (R00885, EC 2.7.7.13). Catalysed by mannose-1-phosphate guanylyltransferase: ZMO1233.
- Glycine <=> 5-Aminolevulinate. Succinyl-CoA + Glycine <=> 5-Aminolevulinate + CoA + CO2 (R00830, EC 2.3.1.37). Catalysed by 5-aminolevulinate synthase: ZMO1198.
- Anthraniloyl-CoA <=> 2-Methylquinolin-4-ol. Anthraniloyl-CoA + 2 Malonyl-CoA <=> 2-Methylquinolin-4-ol + 3 CO2 + 3 CoA (R12049, EC 2.3.1.-). Catalysed by acyl carrier protein: ZMO1279, ZMO2012.
- Indoleglycerol phosphate <=> Indole. Indoleglycerol phosphate <=> Indole + D-Glyceraldehyde 3-phosphate (R02340, EC 4.2.1.20). Catalysed by tryptophan synthase alpha chain: ZMO0584; tryptophan synthase beta chain: ZMO0585.
- L-Methionine <=> S-Adenosyl-L-methionine. Orthophosphate + Diphosphate + S-Adenosyl-L-methionine <=> ATP + L-Methionine + H2O (R00177, EC 2.5.1.6). Catalysed by S-adenosylmethionine synthetase: ZMO0273.
- Acetyl-CoA + Oxaloacetate <=> Citrate. Citrate + CoA <=> Acetyl-CoA + H2O + Oxaloacetate (R00351, EC 2.3.3.1). Catalysed by citrate synthase: ZMO1963.
- Citrate <=> cis-Aconitate. Citrate <=> cis-Aconitate + H2O (R01325, EC 4.2.1.3). Catalysed by aconitate hydratase: ZMO0543.
- cis-Aconitate <=> Isocitrate. Isocitrate <=> cis-Aconitate + H2O (R01900, EC 4.2.1.3). Catalysed by aconitate hydratase: ZMO0543.
- L-Arogenate <=> L-Phenylalanine. L-Arogenate <=> L-Phenylalanine + H2O + CO2 (R00691, EC 4.2.1.51). Catalysed by prephenate dehydratase: ZMO1678.
- L-Glutamate + L-Cysteine => gamma-L-Glutamyl-L-cysteine. ATP + L-Glutamate + L-Cysteine <=> ADP + Orthophosphate + gamma-L-Glutamyl-L-cysteine (R00894, EC 6.3.2.2). Catalysed by glutamate---cysteine ligase: ZMO1556.
- trans,trans-Farnesyl diphosphate <=> di-trans,poly-cis-Undecaprenyl diphosphate. trans,trans-Farnesyl diphosphate + 8 Isopentenyl diphosphate <=> di-trans,poly-cis-Undecaprenyl diphosphate + 8 Diphosphate (R06447, EC 2.5.1.31). Catalysed by undecaprenyl diphosphate synthase: ZMO1152.
- trans,trans-Farnesyl diphosphate <=> all-trans-Octaprenyl diphosphate. trans,trans-Farnesyl diphosphate + 5 Isopentenyl diphosphate <=> all-trans-Octaprenyl diphosphate + 5 Diphosphate (R09248, EC 2.5.1.90). Catalysed by octaprenyl-diphosphate synthase: ZMO0564.
- Acyl-carrier protein + Malonyl-CoA <=> Malonyl-[acyl-carrier protein]. Malonyl-CoA + Acyl-carrier protein <=> CoA + Malonyl-[acyl-carrier protein] (R01626, EC 2.3.1.39). Catalysed by [acyl-carrier-protein] S-malonyltransferase: ZMO1223.
- Acetyl-CoA <=> Malonyl-CoA. ATP + Acetyl-CoA + HCO3- <=> ADP + Orthophosphate + Malonyl-CoA (R00742, EC 6.4.1.2). Catalysed by acetyl-CoA carboxylase, biotin carboxylase subunit: ZMO0735; acetyl-CoA carboxylase carboxyl transferase subunit alpha: ZMO0599; acetyl-CoA carboxylase carboxyl transferase subunit beta: ZMO0583; acetyl-CoA carboxylase biotin carboxyl carrier protein: ZMO0736.
- Malonyl-CoA <=> Dodecanoyl-[acyl-carrier protein]. Malonyl-CoA + Acetyl-CoA <=> Dodecanoyl-[acyl-carrier protein] (R11671). Catalysed by 3-oxoacyl-[acyl-carrier protein] reductase: ZMO1222, ZMO1946; enoyl-[acyl-carrier protein] reductase I: ZMO1692; [acyl-carrier-protein] S-malonyltransferase: ZMO1223.
- L-Aspartate <=> Oxaloacetate. L-Aspartate + 2-Oxoglutarate <=> Oxaloacetate + L-Glutamate (R00355, EC 2.6.1.1). Catalysed by aspartate aminotransferase: ZMO0342.
- Pyruvate <=> Phosphoenolpyruvate. ATP + Pyruvate <=> ADP + Phosphoenolpyruvate (R00200, EC 2.7.1.40). Catalysed by pyruvate kinase: ZMO0152.
- Pyruvate <=> Acetyl-CoA. Pyruvate + CoA + NAD+ <=> Acetyl-CoA + CO2 + NADH + H+ (R00209, EC 1.2.1.104). Catalysed by pyruvate dehydrogenase E1 component subunit alpha: ZMO1606; pyruvate dehydrogenase E1 component subunit beta: ZMO1605; dihydrolipoyl dehydrogenase: ZMO0512; pyruvate dehydrogenase E2 component (dihydrolipoyllysine-residue acetyltransferase): ZMO0510.
- L-Tyrosine <=> 3-(4-Hydroxyphenyl)pyruvate. L-Tyrosine + 2-Oxoglutarate <=> 3-(4-Hydroxyphenyl)pyruvate + L-Glutamate (R00734, EC 2.6.1.1, 2.6.1.57, 2.6.1.9). Catalysed by aspartate aminotransferase: ZMO0342; histidinol-phosphate aminotransferase: ZMO0002, ZMO0421, ZMO0560, ZMO0562; aromatic-amino-acid transaminase: ZMO0937.
- Dimethylallyl diphosphate <=> tRNA containing 6-isopentenyladenosine. Dimethylallyl diphosphate + tRNA adenine <=> Diphosphate + tRNA containing 6-isopentenyladenosine (R01122, EC 2.5.1.75). Catalysed by tRNA dimethylallyltransferase: ZMO1138.
- Dimethylallyl diphosphate <=> 1-Hydroxy-2-methyl-2-butenyl 4-diphosphate. Dimethylallyl diphosphate + 2 Oxidized ferredoxin + H2O <=> 1-Hydroxy-2-methyl-2-butenyl 4-diphosphate + 2 Reduced ferredoxin + 2 H+ (R08210, EC 1.17.7.4). Catalysed by 4-hydroxy-3-methylbut-2-en-1-yl diphosphate reductase: ZMO0875.
- Menaquinone <=> Menaquinol. Menaquinone + H+ + NADH <=> Menaquinol + NAD+ (R02964, EC 1.6.5.2). Catalysed by NAD(P)H dehydrogenase (quinone): ZMO1949; NAD(P)H dehydrogenase (quinone): ZMO1335.
- Phylloquinol <=> Phylloquinone. Phylloquinone + NADH + H+ <=> Phylloquinol + NAD+ (R03816, EC 1.6.5.2). Catalysed by NAD(P)H dehydrogenase (quinone): ZMO1949; NAD(P)H dehydrogenase (quinone): ZMO1335.
- Diacetyl <=> (S)-Acetoin. Diacetyl + NADH + H+ <=> (S)-Acetoin + NAD+ (R09078, EC 1.1.1.304). Catalysed by meso-butanediol dehydrogenase / (S,S)-butanediol dehydrogenase / diacetyl reductase: ZMO0318.
- 2-Oxoglutarate <=> Succinyl-CoA. 2-Oxoglutarate + CoA + NAD+ <=> Succinyl-CoA + CO2 + NADH + H+ (R08549, EC 1.2.1.105). Catalysed by dihydrolipoyl dehydrogenase: ZMO0512.
- L-Glutamate <=> 2-Oxoglutarate. 2 L-Glutamate + NADP+ <=> L-Glutamine + 2-Oxoglutarate + NADPH + H+ (R00114, EC 1.4.1.13). Catalysed by glutamate synthase (NADPH) large chain: ZMO1117; glutamate synthase (NADPH) small chain: ZMO1116.
- L-Glutamate <=> L-Glutamyl 5-phosphate. ATP + L-Glutamate <=> ADP + L-Glutamyl 5-phosphate (R00239, EC 2.7.2.11). Catalysed by glutamate 5-kinase: ZMO0206.
- L-Glutamate <=> N-Acetyl-L-glutamate. Acetyl-CoA + L-Glutamate <=> CoA + N-Acetyl-L-glutamate (R00259, EC 2.3.1.1). Catalysed by glutamate N-acetyltransferase / amino-acid N-acetyltransferase: ZMO0923.
- N-Acetyl-L-glutamate <=> N-Acetyl-L-glutamate 5-phosphate. ATP + N-Acetyl-L-glutamate <=> ADP + N-Acetyl-L-glutamate 5-phosphate (R02649, EC 2.7.2.8). Catalysed by acetylglutamate kinase: ZMO1494.
- Uroporphyrinogen I <=> Coproporphyrinogen I. Uroporphyrinogen I <=> Coproporphyrinogen I + 4 CO2 (R04972, EC 4.1.1.37). Catalysed by uroporphyrinogen decarboxylase: ZMO1998.
- 3-Phospho-D-glycerate <=> 3-Phospho-D-glyceroyl phosphate. ATP + 3-Phospho-D-glycerate <=> ADP + 3-Phospho-D-glyceroyl phosphate (R01512, EC 2.7.2.3). Catalysed by phosphoglycerate kinase: ZMO0178.
- 3-Phospho-D-glycerate <=> 3-Phosphonooxypyruvate. 3-Phospho-D-glycerate + NAD+ <=> 3-Phosphonooxypyruvate + NADH + H+ (R01513, EC 1.1.1.95). Catalysed by D-3-phosphoglycerate dehydrogenase / 2-oxoglutarate reductase: ZMO1685.
- L-Serine <=> Pyruvate. L-Serine <=> Pyruvate + Ammonia (R00220, EC 4.3.1.17, 4.3.1.19). Catalysed by L-serine dehydratase: ZMO0189; threonine dehydratase: ZMO1275.
- L-Serine <=> O-Phospho-L-serine. O-Phospho-L-serine + H2O <=> L-Serine + Orthophosphate (R00582, EC 3.1.3.3). Catalysed by phosphoserine phosphatase: ZMO1137.
- O-Phospho-L-serine <=> 3-Phosphonooxypyruvate. O-Phospho-L-serine + 2-Oxoglutarate <=> 3-Phosphonooxypyruvate + L-Glutamate (R04173, EC 2.6.1.52). Catalysed by phosphoserine aminotransferase: ZMO1684.
- L-Cystathionine <=> L-Homocysteine. L-Cystathionine + H2O <=> L-Homocysteine + Ammonia + Pyruvate (R01286, EC 4.4.1.13). Catalysed by cysteine-S-conjugate beta-lyase: ZMO0327.
- L-Homocysteine <=> L-Methionine. 5-Methyltetrahydrofolate + L-Homocysteine <=> Tetrahydrofolate + L-Methionine (R00946, EC 2.1.1.13). Catalysed by 5-methyltetrahydrofolate--homocysteine methyltransferase: ZMO1745, ZMO1746.
- 2-(2'-Methylthio)ethylmalic acid <=> 3-(2'-Methylthio)ethylmalic acid (R08620, EC 4.2.1.170). Catalysed by 3-isopropylmalate/(R)-2-methylmalate dehydratase large subunit: ZMO0105.
- 2-Oxo-5-methylthiopentanoic acid <=> Homomethionine. 2-Oxo-5-methylthiopentanoic acid + L-Amino acid <=> Homomethionine + 2-Oxo acid (R08622, EC 2.6.1.-). Catalysed by branched-chain amino acid aminotransferase: ZMO0115, ZMO0913.
- L-Homocysteine <=> L-Methionine. 5-Methyltetrahydropteroyltri-L-glutamate + L-Homocysteine <=> Tetrahydropteroyltri-L-glutamate + L-Methionine (R04405, EC 2.1.1.14). Catalysed by 5-methyltetrahydropteroyltriglutamate--homocysteine methyltransferase: ZMO1000.
- D-Glycerate <=> 2-Phospho-D-glycerate. D-Glycerate + ATP <=> 2-Phospho-D-glycerate + ADP (R08572, EC 2.7.1.165). Catalysed by glycerate 2-kinase: ZMO0059.
- 2-Phospho-D-glycerate <=> Phosphoenolpyruvate. 2-Phospho-D-glycerate <=> Phosphoenolpyruvate + H2O (R00658, EC 4.2.1.11). Catalysed by enolase 1/2/3: ZMO1608.
- 2-Phospho-D-glycerate <=> 3-Phospho-D-glycerate (R01518, EC 5.4.2.11). Catalysed by 2,3-bisphosphoglycerate-dependent phosphoglycerate mutase: ZMO1240.
- Ammonia <=> L-Glutamine. L-Glutamine + H2O <=> L-Glutamate + Ammonia (R00256, EC 3.5.1.2, 6.3.5.5). Catalysed by carbamoyl-phosphate synthase small subunit: ZMO1618; phosphoribosylformylglycinamidine synthase subunit PurQ / glutaminase: ZMO1532.
- L-Proline <=> (S)-1-Pyrroline-5-carboxylate. L-Proline + NAD+ <=> (S)-1-Pyrroline-5-carboxylate + NADH + H+ (R01248, EC 1.5.1.2). Catalysed by pyrroline-5-carboxylate reductase: ZMO0311, ZMO1303.
- L-Proline <=> (S)-1-Pyrroline-5-carboxylate. L-Proline + NADP+ <=> (S)-1-Pyrroline-5-carboxylate + NADPH + H+ (R01251, EC 1.5.1.2). Catalysed by pyrroline-5-carboxylate reductase: ZMO0311, ZMO1303.
- CDP-diacylglycerol <=> Phosphatidylserine. CDP-diacylglycerol + L-Serine <=> CMP + Phosphatidylserine (R01800, EC 2.7.8.8). Catalysed by CDP-diacylglycerol---serine O-phosphatidyltransferase: ZMO1159.
- Phosphatidylserine <=> Phosphatidylethanolamine. Phosphatidylserine <=> Phosphatidylethanolamine + CO2 (R02055, EC 4.1.1.65). Catalysed by phosphatidylserine decarboxylase: ZMO1160.
- Phosphatidate <=> CDP-diacylglycerol. CTP + Phosphatidate <=> Diphosphate + CDP-diacylglycerol (R01799, EC 2.7.7.41). Catalysed by phosphatidate cytidylyltransferase: ZMO1151.
- Phosphatidate <=> 1-Acyl-sn-glycerol 3-phosphate. Phosphatidate + CoA <=> 1-Acyl-sn-glycerol 3-phosphate + Acyl-CoA (R02241, EC 2.3.1.51). Catalysed by 1-acyl-sn-glycerol-3-phosphate acyltransferase: ZMO0419.
- L-Glutamate 5-semialdehyde <=> L-Glutamyl 5-phosphate. L-Glutamate 5-semialdehyde + Orthophosphate + NADP+ <=> L-Glutamyl 5-phosphate + NADPH + H+ (R03313, EC 1.2.1.41). Catalysed by glutamate-5-semialdehyde dehydrogenase: ZMO1661.
- N-Acetyl-L-glutamate 5-semialdehyde <=> N-Acetyl-L-glutamate 5-phosphate. N-Acetyl-L-glutamate 5-semialdehyde + Orthophosphate + NADP+ <=> N-Acetyl-L-glutamate 5-phosphate + NADPH + H+ (R03443, EC 1.2.1.38). Catalysed by N-acetyl-gamma-glutamyl-phosphate reductase: ZMO0804.
- L-Ornithine <=> Putrescine. L-Ornithine <=> Putrescine + CO2 (R00670, EC 4.1.1.17). Catalysed by ornithine decarboxylase: ZMO1020.
- sn-Glycerol 3-phosphate <=> Glycerone phosphate. sn-Glycerol 3-phosphate + NAD+ <=> Glycerone phosphate + NADH + H+ (R00842, EC 1.1.1.94). Catalysed by glycerol-3-phosphate dehydrogenase (NAD(P)+): ZMO1905.
- sn-Glycerol 3-phosphate <=> Glycerone phosphate. sn-Glycerol 3-phosphate + NADP+ <=> Glycerone phosphate + NADPH + H+ (R00844, EC 1.1.1.94). Catalysed by glycerol-3-phosphate dehydrogenase (NAD(P)+): ZMO1905.
- sn-Glycerol 3-phosphate <=> 1-Acyl-sn-glycerol 3-phosphate. Acyl phosphate + sn-Glycerol 3-phosphate <=> 1-Acyl-sn-glycerol 3-phosphate + Orthophosphate (R12241, EC 2.3.1.275). Catalysed by acyl phosphate:glycerol-3-phosphate acyltransferase: ZMO1195.
- D-Ribulose 5-phosphate <=> D-Xylulose 5-phosphate (R01529, EC 5.1.3.1). Catalysed by ribulose-phosphate 3-epimerase: ZMO0018.
- 2-Polyprenyl-6-methoxyphenol <=> 2-Polyprenyl-6-methoxy-1,4-benzoquinone. 2-Polyprenyl-6-methoxyphenol + Oxygen <=> 2-Polyprenyl-6-methoxy-1,4-benzoquinone + H2O (R08773, EC 1.14.13.-). Catalysed by 2-octaprenyl-6-methoxyphenol hydroxylase: ZMO1703.
- 2-Polyprenyl-6-methoxy-1,4-benzoquinone <=> 2-Polyprenyl-3-methyl-6-methoxy-1,4-benzoquinone. 2-Polyprenyl-6-methoxy-1,4-benzoquinone + S-Adenosyl-L-methionine <=> 2-Polyprenyl-3-methyl-6-methoxy-1,4-benzoquinone + S-Adenosyl-L-homocysteine (R08774). Catalysed by demethylmenaquinone methyltransferase / 2-methoxy-6-polyprenyl-1,4-benzoquinol methylase: ZMO1188.
- 2-Polyprenyl-3-methyl-6-methoxy-1,4-benzoquinone <=> 2-Polyprenyl-3-methyl-5-hydroxy-6-methoxy-1,4-benzoquinone. 2-Polyprenyl-3-methyl-6-methoxy-1,4-benzoquinone + Reduced acceptor + Oxygen <=> 2-Polyprenyl-3-methyl-5-hydroxy-6-methoxy-1,4-benzoquinone + Acceptor + H2O (R08775, EC 1.14.13.-). Catalysed by 3-demethoxyubiquinol 3-hydroxylase: ZMO1669.
- D-Fructose 1,6-bisphosphate <=> Glycerone phosphate + D-Glyceraldehyde 3-phosphate (R01068, EC 4.1.2.13). Catalysed by fructose-bisphosphate aldolase, class I: ZMO0179.
- D-Glyceraldehyde 3-phosphate <=> Glycerone phosphate (R01015, EC 5.3.1.1). Catalysed by triosephosphate isomerase (TIM): ZMO0465.
- D-Glyceraldehyde 3-phosphate <=> 3-Phospho-D-glyceroyl phosphate. D-Glyceraldehyde 3-phosphate + Orthophosphate + NAD+ <=> 3-Phospho-D-glyceroyl phosphate + NADH + H+ (R01061, EC 1.2.1.12). Catalysed by glyceraldehyde 3-phosphate dehydrogenase (phosphorylating): ZMO0177.
- D-Glyceraldehyde 3-phosphate + D-Fructose 6-phosphate <=> D-Erythrose 4-phosphate + D-Xylulose 5-phosphate. D-Fructose 6-phosphate + D-Glyceraldehyde 3-phosphate <=> D-Erythrose 4-phosphate + D-Xylulose 5-phosphate (R01067, EC 2.2.1.1). Catalysed by transketolase: ZMO0176.
- D-Glyceraldehyde 3-phosphate + Sedoheptulose 7-phosphate <=> D-Xylulose 5-phosphate + D-Ribose 5-phosphate. Sedoheptulose 7-phosphate + D-Glyceraldehyde 3-phosphate <=> D-Ribose 5-phosphate + D-Xylulose 5-phosphate (R01641, EC 2.2.1.1). Catalysed by transketolase: ZMO0176.
- D-Ribose 5-phosphate <=> 5-Phospho-alpha-D-ribose 1-diphosphate. ATP + D-Ribose 5-phosphate <=> AMP + 5-Phospho-alpha-D-ribose 1-diphosphate (R01049, EC 2.7.6.1). Catalysed by ribose-phosphate pyrophosphokinase: ZMO1519.
- D-Ribose 5-phosphate <=> D-Ribulose 5-phosphate (R01056, EC 5.3.1.6). Catalysed by ribose 5-phosphate isomerase B: ZMO1200.
- D-Fructose 6-phosphate <=> D-Fructose 1,6-bisphosphate. D-Fructose 1,6-bisphosphate + H2O <=> D-Fructose 6-phosphate + Orthophosphate (R00762, EC 3.1.3.11). Catalysed by fructose-1,6-bisphosphatase II / sedoheptulose-1,7-bisphosphatase: ZMO0482.
- 2-Oxoadipate <=> Glutaryl-CoA. 2-Oxoadipate + CoA + NAD+ <=> Glutaryl-CoA + CO2 + NADH + H+ (R01933, EC 1.2.1.-). Catalysed by dihydrolipoyl dehydrogenase: ZMO0512.
- Indole <=> L-Tryptophan. L-Serine + Indole <=> L-Tryptophan + H2O (R00674, EC 4.2.1.20). Catalysed by tryptophan synthase alpha chain: ZMO0584; tryptophan synthase beta chain: ZMO0585.
- L-Arginine <=> Urea + L-Ornithine. L-Arginine + H2O <=> L-Ornithine + Urea (R00551, EC 3.5.3.1). Catalysed by arginase: ZMO0432.
- Agmatine <=> N-Carbamoylputrescine. Agmatine + H2O <=> N-Carbamoylputrescine + Ammonia (R01416, EC 3.5.3.12). Catalysed by agmatine deiminase: ZMO1369.
- Prephenate <=> 3-(4-Hydroxyphenyl)pyruvate. Prephenate + NAD+ <=> 3-(4-Hydroxyphenyl)pyruvate + CO2 + NADH + H+ (R01728, EC 1.3.1.12). Catalysed by cyclohexadieny/prephenate dehydrogenase: ZMO0420.
- Isocitrate <=> Oxalosuccinate. Isocitrate + NADP+ <=> Oxalosuccinate + NADPH + H+ (R01899, EC 1.1.1.42). Catalysed by isocitrate dehydrogenase: ZMO0544.
- Oxalosuccinate <=> 2-Oxoglutarate. Oxalosuccinate <=> 2-Oxoglutarate + CO2 (R00268, EC 1.1.1.42). Catalysed by isocitrate dehydrogenase: ZMO0544.
- (S)-Malate <=> Fumarate. (S)-Malate <=> Fumarate + H2O (R01082, EC 4.2.1.2). Catalysed by fumarate hydratase, class I: ZMO1307.
- alpha-D-Glucose 6-phosphate <=> beta-D-Glucose 6-phosphate (R02739, EC 5.3.1.9). Catalysed by glucose-6-phosphate isomerase: ZMO1212.
- beta-D-Glucose 6-phosphate <=> D-Glucono-1,5-lactone 6-phosphate. beta-D-Glucose 6-phosphate + NADP+ <=> D-Glucono-1,5-lactone 6-phosphate + NADPH + H+ (R02736, EC 1.1.1.363, 1.1.1.49). Catalysed by glucose-6-phosphate 1-dehydrogenase: ZMO0367.
- D-Glucono-1,5-lactone 6-phosphate <=> 6-Phospho-D-gluconate. D-Glucono-1,5-lactone 6-phosphate + H2O <=> 6-Phospho-D-gluconate (R02035, EC 3.1.1.31). Catalysed by 6-phosphogluconolactonase: ZMO1478.
- beta-D-Glucose 6-phosphate <=> D-Glucono-1,5-lactone 6-phosphate. beta-D-Glucose 6-phosphate + NAD+ <=> D-Glucono-1,5-lactone 6-phosphate + NADH + H+ (R10907, EC 1.1.1.363). Catalysed by glucose-6-phosphate 1-dehydrogenase: ZMO0367.
- alpha-D-Glucose 6-phosphate <=> beta-D-Fructose 6-phosphate (R02740, EC 5.3.1.9). Catalysed by glucose-6-phosphate isomerase: ZMO1212.
- alpha-D-Glucose 6-phosphate <=> D-Fructose 6-phosphate (R13199, EC 5.3.1.9). Catalysed by glucose-6-phosphate isomerase: ZMO1212.
- D-Glucose 6-phosphate <=> D-Glucose. ATP + D-Glucose <=> ADP + D-Glucose 6-phosphate (R00299, EC 2.7.1.2). Catalysed by glucokinase: ZMO0369.
- D-Glucose <=> D-Glucono-1,5-lactone. D-Glucose + Quinone <=> D-Glucono-1,5-lactone + Hydroquinone (R00305, EC 1.1.5.9). Catalysed by glucose dehydrogenase: ZMO0787.
- D-Glucono-1,5-lactone <=> D-Gluconic acid. D-Glucono-1,5-lactone + H2O <=> D-Gluconic acid (R01519, EC 3.1.1.17). Catalysed by gluconolactonase: ZMO1649.
- D-Gluconic acid <=> 6-Phospho-D-gluconate. ATP + D-Gluconic acid <=> ADP + 6-Phospho-D-gluconate (R01737, EC 2.7.1.12). Catalysed by gluconokinase: ZMO1757.
- D-Glucose 6-phosphate <=> D-Fructose 6-phosphate (R00771, EC 5.3.1.9). Catalysed by glucose-6-phosphate isomerase: ZMO1212.
- 1D-myo-Inositol 3-phosphate <=> myo-Inositol. 1D-myo-Inositol 3-phosphate + H2O <=> myo-Inositol + Orthophosphate (R01187, EC 3.1.3.25). Catalysed by myo-inositol-1(or 4)-monophosphatase: ZMO0329.
- L-Homoserine <=> O-Succinyl-L-homoserine. Succinyl-CoA + L-Homoserine <=> CoA + O-Succinyl-L-homoserine (R01777, EC 2.3.1.46). Catalysed by homoserine O-acetyltransferase/O-succinyltransferase: ZMO0225.
- Succinate <=> Succinyl-CoA. ATP + Succinate + CoA <=> ADP + Orthophosphate + Succinyl-CoA (R00405, EC 6.2.1.5). Catalysed by succinyl-CoA synthetase alpha subunit: ZMO0567; succinyl-CoA synthetase beta subunit: ZMO1481.
- Succinate <=> Fumarate. Quinone + Succinate <=> Hydroquinone + Fumarate (R02164, EC 1.3.5.1). Catalysed by succinate dehydrogenase cytochrome b subunit: ZMO0569; succinate dehydrogenase membrane anchor subunit: ZMO0568.
- L-Threonine <=> Glycine. L-Threonine <=> Glycine + Acetaldehyde (R00751, EC 4.1.2.48). Catalysed by threonine aldolase: ZMO1347.
- L-Threonine <=> 2-Oxobutanoate. L-Threonine <=> 2-Oxobutanoate + Ammonia (R00996, EC 4.3.1.19). Catalysed by threonine dehydratase: ZMO1275.
- Penicillin <=> Penicilloic acid. Penicillin + H2O <=> Penicilloic acid (R06363, EC 3.5.2.6). Catalysed by beta-lactamase class A: ZMO1967.
- Fe-coproporphyrin III <=> Coproporphyrin III. Fe-coproporphyrin III + 2 H+ <=> Coproporphyrin III + Fe2+ (R11329, EC 4.99.1.9). Catalysed by protoporphyrin/coproporphyrin ferrochelatase: ZMO0303.
- Aminofructose 6-phosphate <=> Iminoerythrose 4-phosphate. Aminofructose 6-phosphate + D-Ribose 5-phosphate <=> Iminoerythrose 4-phosphate + Sedoheptulose 7-phosphate (R06590, EC 2.2.1.1). Catalysed by transketolase: ZMO0176.
- AMP <=> ADP. ATP + AMP <=> 2 ADP (R00127, EC 2.7.4.3). Catalysed by adenylate kinase: ZMO0538.
- IMP <=> 1-(5'-Phosphoribosyl)-5-formamido-4-imidazolecarboxamide. IMP + H2O <=> 1-(5'-Phosphoribosyl)-5-formamido-4-imidazolecarboxamide (R01127, EC 3.5.4.10). Catalysed by phosphoribosylaminoimidazolecarboxamide formyltransferase / IMP cyclohydrolase: ZMO0027.
- IMP <=> Xanthosine 5'-phosphate. IMP + NAD+ + H2O <=> Xanthosine 5'-phosphate + NADH + H+ (R01130, EC 1.1.1.205). Catalysed by IMP dehydrogenase: ZMO1321.
- Xanthosine 5'-phosphate <=> Xanthosine. Xanthosine 5'-phosphate + H2O <=> Xanthosine + Orthophosphate (R02719, EC 3.1.3.5). Catalysed by 5'/3'-nucleotidase: ZMO0985.
- L-Asparagine <=> L-Aspartate. L-Asparagine + H2O <=> L-Aspartate + Ammonia (R00485, EC 3.5.1.1). Catalysed by L-asparaginase: ZMO1683.
- Sulfate <=> Adenylyl sulfate. ATP + Sulfate <=> Diphosphate + Adenylyl sulfate (R00529, EC 2.7.7.4). Catalysed by sulfate adenylyltransferase subunit 1: ZMO0004; sulfate adenylyltransferase subunit 2: ZMO0005.
- Ethanol <=> Acetaldehyde. Ethanol + NAD+ <=> Acetaldehyde + NADH + H+ (R00754, EC 1.1.1.1). Catalysed by S-(hydroxymethyl)glutathione dehydrogenase / alcohol dehydrogenase: ZMO1722; alcohol dehydrogenase, propanol-preferring: ZMO1236; alcohol dehydrogenase: ZMO1596.
- 5-Phosphoribosylamine <=> 5-Phospho-alpha-D-ribose 1-diphosphate. 5-Phosphoribosylamine + Diphosphate + L-Glutamate <=> L-Glutamine + 5-Phospho-alpha-D-ribose 1-diphosphate + H2O (R01072, EC 2.4.2.14). Catalysed by amidophosphoribosyltransferase: ZMO1557.
- L-Leucine <=> 4-Methyl-2-oxopentanoate. L-Leucine + 2-Oxoglutarate <=> 4-Methyl-2-oxopentanoate + L-Glutamate (R01090, EC 2.6.1.42). Catalysed by branched-chain amino acid aminotransferase: ZMO0115, ZMO0913.
- Butanoyl-CoA <=> Crotonoyl-CoA. Butanoyl-CoA + FAD <=> FADH2 + Crotonoyl-CoA (R01175, EC 1.3.8.7). Catalysed by acyl-CoA dehydrogenase: ZMO0485.
- alpha-D-Glucose <=> beta-D-Glucose (R01602, EC 5.1.3.3). Catalysed by aldose 1-epimerase: ZMO0889.
- beta-D-Glucose <=> beta-D-Glucose 6-phosphate. ATP + beta-D-Glucose <=> ADP + beta-D-Glucose 6-phosphate (R01600, EC 2.7.1.2). Catalysed by glucokinase: ZMO0369.
- Apo-[acyl-carrier protein] <=> Acyl-carrier protein. CoA + Apo-[acyl-carrier protein] <=> Adenosine 3',5'-bisphosphate + Acyl-carrier protein (R01625, EC 2.7.8.7). Catalysed by holo-[acyl-carrier protein] synthase: ZMO1709.
- alpha-D-Glucose <=> alpha-D-Glucose 6-phosphate. ATP + alpha-D-Glucose <=> ADP + alpha-D-Glucose 6-phosphate (R01786, EC 2.7.1.2). Catalysed by glucokinase: ZMO0369.
- N-Acetylornithine <=> N-Acetyl-L-glutamate 5-semialdehyde. N-Acetylornithine + 2-Oxoglutarate <=> N-Acetyl-L-glutamate 5-semialdehyde + L-Glutamate (R02283, EC 2.6.1.11). Catalysed by acetylornithine/N-succinyldiaminopimelate aminotransferase: ZMO0408.
- (S)-2-Methylbutanoyl-CoA <=> 2-Methylbut-2-enoyl-CoA. (S)-2-Methylbutanoyl-CoA + Acceptor <=> 2-Methylbut-2-enoyl-CoA + Reduced acceptor (R03172, EC 1.3.8.7). Catalysed by acyl-CoA dehydrogenase: ZMO0485.
- (S,S)-Butane-2,3-diol <=> (S)-Acetoin. (S,S)-Butane-2,3-diol + NAD+ <=> (S)-Acetoin + NADH + H+ (R03707, EC 1.1.1.76). Catalysed by meso-butanediol dehydrogenase / (S,S)-butanediol dehydrogenase / diacetyl reductase: ZMO0318.
- 5-Phosphoribosylamine <=> 5'-Phosphoribosylglycinamide. ATP + 5-Phosphoribosylamine + Glycine <=> ADP + Orthophosphate + 5'-Phosphoribosylglycinamide (R04144, EC 6.3.4.13). Catalysed by phosphoribosylamine---glycine ligase: ZMO0299.
- 5'-Phosphoribosylglycinamide <=> 5'-Phosphoribosyl-N-formylglycinamide. 10-Formyltetrahydrofolate + 5'-Phosphoribosylglycinamide <=> Tetrahydrofolate + 5'-Phosphoribosyl-N-formylglycinamide (R04325, EC 2.1.2.2). Catalysed by phosphoribosylglycinamide formyltransferase 1: ZMO0708.
- 5'-Phosphoribosyl-N-formylglycinamide <=> 2-(Formamido)-N1-(5'-phosphoribosyl)acetamidine. ATP + 5'-Phosphoribosyl-N-formylglycinamide + L-Glutamine + H2O <=> ADP + Orthophosphate + 2-(Formamido)-N1-(5'-phosphoribosyl)acetamidine + L-Glutamate (R04463, EC 6.3.5.3). Catalysed by phosphoribosylformylglycinamidine synthase subunit PurS: ZMO1531; phosphoribosylformylglycinamidine synthase subunit PurQ / glutaminase: ZMO1532; phosphoribosylformylglycinamidine synthase subunit PurL: ZMO0820.
- 2-(Formamido)-N1-(5'-phosphoribosyl)acetamidine <=> Aminoimidazole ribotide. ATP + 2-(Formamido)-N1-(5'-phosphoribosyl)acetamidine <=> ADP + Orthophosphate + Aminoimidazole ribotide (R04208, EC 6.3.3.1). Catalysed by phosphoribosylformylglycinamidine cyclo-ligase: ZMO0709.
- Aminoimidazole ribotide <=> 5-Carboxyamino-1-(5-phospho-D-ribosyl)imidazole. ATP + Aminoimidazole ribotide + HCO3- <=> ADP + Orthophosphate + 5-Carboxyamino-1-(5-phospho-D-ribosyl)imidazole (R07404, EC 6.3.4.18). Catalysed by 5-(carboxyamino)imidazole ribonucleotide synthase: ZMO1421.
- 5-Carboxyamino-1-(5-phospho-D-ribosyl)imidazole <=> 1-(5-Phospho-D-ribosyl)-5-amino-4-imidazolecarboxylate (R07405, EC 5.4.99.18). Catalysed by 5-(carboxyamino)imidazole ribonucleotide mutase: ZMO1420.
- 1-(5-Phospho-D-ribosyl)-5-amino-4-imidazolecarboxylate <=> 1-(5'-Phosphoribosyl)-5-amino-4-(N-succinocarboxamide)-imidazole. ATP + 1-(5-Phospho-D-ribosyl)-5-amino-4-imidazolecarboxylate + L-Aspartate <=> ADP + Orthophosphate + 1-(5'-Phosphoribosyl)-5-amino-4-(N-succinocarboxamide)-imidazole (R04591, EC 6.3.2.6). Catalysed by phosphoribosylaminoimidazole-succinocarboxamide synthase: ZMO1052.
- 1-(5'-Phosphoribosyl)-5-amino-4-(N-succinocarboxamide)-imidazole <=> 1-(5'-Phosphoribosyl)-5-amino-4-imidazolecarboxamide. 1-(5'-Phosphoribosyl)-5-amino-4-(N-succinocarboxamide)-imidazole <=> Fumarate + 1-(5'-Phosphoribosyl)-5-amino-4-imidazolecarboxamide (R04559, EC 4.3.2.2). Catalysed by adenylosuccinate lyase: ZMO0662.
- 1-(5'-Phosphoribosyl)-5-amino-4-imidazolecarboxamide <=> 1-(5'-Phosphoribosyl)-5-formamido-4-imidazolecarboxamide. 10-Formyltetrahydrofolate + 1-(5'-Phosphoribosyl)-5-amino-4-imidazolecarboxamide <=> Tetrahydrofolate + 1-(5'-Phosphoribosyl)-5-formamido-4-imidazolecarboxamide (R04560, EC 2.1.2.3). Catalysed by phosphoribosylaminoimidazolecarboxamide formyltransferase / IMP cyclohydrolase: ZMO0027.
- 2-Octaprenyl-6-methoxy-1,4-benzoquinone <=> 2-Octaprenyl-3-methyl-6-methoxy-1,4-benzoquinone. 2-Octaprenyl-6-methoxy-1,4-benzoquinone + S-Adenosyl-L-methionine <=> 2-Octaprenyl-3-methyl-6-methoxy-1,4-benzoquinone + S-Adenosyl-L-homocysteine (R04990). Catalysed by demethylmenaquinone methyltransferase / 2-methoxy-6-polyprenyl-1,4-benzoquinol methylase: ZMO1188.
- 2-Octaprenyl-3-methyl-5-hydroxy-6-methoxy-1,4-benzoquinone <=> Ubiquinone-8. 2-Octaprenyl-3-methyl-5-hydroxy-6-methoxy-1,4-benzoquinone + S-Adenosyl-L-methionine <=> Ubiquinone-8 + S-Adenosyl-L-homocysteine (R05614, EC 2.1.1.64). Catalysed by 2-polyprenyl-6-hydroxyphenyl methylase / 3-demethylubiquinone-9 3-methyltransferase: ZMO1654.
- Diplopterol <=> Squalene. Squalene + H2O <=> Diplopterol (R07323, EC 4.2.1.129). Catalysed by squalene-hopene/tetraprenyl-beta-curcumene cyclase: ZMO0872, ZMO1548.
- meso-2,3-Butanediol <=> (R)-Acetoin. meso-2,3-Butanediol + NAD+ <=> (R)-Acetoin + NADH + H+ (R10505, EC 1.1.1.-). Catalysed by meso-butanediol dehydrogenase / (S,S)-butanediol dehydrogenase / diacetyl reductase: ZMO0318.
- UDP-glucose <=> D-Glucose 1-phosphate. UTP + D-Glucose 1-phosphate <=> Diphosphate + UDP-glucose (R00289, EC 2.7.7.9). Catalysed by UTP--glucose-1-phosphate uridylyltransferase: ZMO1767.
- D-Fructose <=> D-Fructose 6-phosphate. ATP + D-Fructose <=> ADP + D-Fructose 6-phosphate (R00760, EC 2.7.1.4). Catalysed by fructokinase: ZMO1719.
- Sucrose <=> D-Fructose. Sucrose + H2O <=> D-Fructose + D-Glucose (R00801, EC 3.2.1.26). Catalysed by beta-fructofuranosidase: ZMO0942.
- Enzyme N6-(dihydrolipoyl)lysine + NAD+ <=> Enzyme N6-(lipoyl)lysine + NADH + H+ (R07618, EC 1.8.1.4). Catalysed by dihydrolipoyl dehydrogenase: ZMO0512.

Other genes on the map:
- ZMO1360: thiamine pyrophosphate protein TPP binding domain protein [K01568; EC 4.1.1.1]
- ZMO1900: fatty acid/phospholipid synthesis protein PlsX [K03621; EC 2.3.1.274]
- ZMO1370: N-carbamoylputrescine amidase [K12251; EC 3.5.1.53]

Modules complete in this genome:
- Valine/isoleucine biosynthesis, pyruvate => valine / 2-oxobutanoate => isoleucine (M00019)
- Cysteine biosynthesis, serine => cysteine (M00021)
- Shikimate pathway, phosphoenolpyruvate + erythrose-4P => chorismate (M00022)
- Tryptophan biosynthesis, chorismate => tryptophan (M00023)
- Phenylalanine biosynthesis, chorismate => phenylpyruvate => phenylalanine (M00024)
- Histidine biosynthesis, PRPP => histidine (M00026)
- Tyrosine biosynthesis, chorismate => arogenate => tyrosine (M00040)
- Threonine biosynthesis, aspartate => homoserine => threonine (M00018)
- Leucine biosynthesis, 2-oxoisovalerate => 2-oxoisocaproate (M00432)
